Beta oxidation of unsaturated fatty acids (n-9) (mitochondrial) in Homo sapiens
Subsystem of ecModel_batch (SysBioChalmers/EnzymeConstrained_humanModels), a genome-scale metabolic model of Homo sapiens. It holds 48 reactions and 14 genes.

1. (arm) (arm_HMR_3218)
   (13Z)-docosenoyl-CoA + FAD → pmet_HMR_3218  (mitochondria)
   Genes: ACADVL or ACADL or ACADM or ACAD9

2. (No1) (HMR_3218No1)
   6.825e-06 prot_P49748 [extracellular] + pmet_HMR_3218 [mitochondria] → FADH2 [mitochondria] + trans,cis-2,13-docosadienoyl-CoA [mitochondria]
   Genes: ACADVL

3. (No1) (HMR_3219No1)
   H2O [mitochondria] + trans,cis-2,13-docosadienoyl-CoA [mitochondria] + 4.9017e-08 prot_P30084 [extracellular] + 4.9017e-08 prot_P40939 [extracellular] + 4.9017e-08 prot_Q08426 [extracellular] → 3(S)-hydroxy-13-cis-docosenoyl-CoA [mitochondria]
   Genes: HADHA and EHHADH and ECHS1

4. (No1) (HMR_3220No1)
   3(S)-hydroxy-13-cis-docosenoyl-CoA [mitochondria] + NAD+ [mitochondria] + 1.5288e-07 prot_P40939 [extracellular] + 1.5288e-07 prot_Q16836 [extracellular] + 1.5288e-07 prot_Q99714 [extracellular] → 3-oxo-13cis-docosenoyl-CoA [mitochondria] + H+ [mitochondria] + NADH [mitochondria]
   Genes: HSD17B10 and HADHA and HADH

5. (No1) (HMR_3221No1)
   3-oxo-13cis-docosenoyl-CoA [mitochondria] + CoA [mitochondria] + 1.8769e-05 prot_P40939 [extracellular] + 1.8769e-05 prot_P42765 [extracellular] + 1.8769e-05 prot_P55084 [extracellular] → (11Z)-eicosenoyl-CoA [mitochondria] + acetyl-CoA [mitochondria]
   Genes: HADHA and HADHB and ACAA2

6. (arm) (arm_HMR_3222)
   (11Z)-eicosenoyl-CoA + FAD → pmet_HMR_3222  (mitochondria)
   Genes: ACADVL or ACADL or ACADM or ACAD9

7. (No1) (HMR_3222No1)
   6.825e-06 prot_P49748 [extracellular] + pmet_HMR_3222 [mitochondria] → FADH2 [mitochondria] + trans,cis-2,11-eicosadienoyl-CoA [mitochondria]
   Genes: ACADVL

8. (No1) (HMR_3223No1)
   H2O [mitochondria] + trans,cis-2,11-eicosadienoyl-CoA [mitochondria] + 4.9017e-08 prot_P30084 [extracellular] + 4.9017e-08 prot_P40939 [extracellular] + 4.9017e-08 prot_Q08426 [extracellular] → 3(S)-hydroxy-11-cis-eicosenoyl-CoA [mitochondria]
   Genes: HADHA and EHHADH and ECHS1

9. (No1) (HMR_3224No1)
   3(S)-hydroxy-11-cis-eicosenoyl-CoA [mitochondria] + NAD+ [mitochondria] + 1.5288e-07 prot_P40939 [extracellular] + 1.5288e-07 prot_Q16836 [extracellular] + 1.5288e-07 prot_Q99714 [extracellular] → 3-oxo-11-cis-eicosenoyl-CoA [mitochondria] + H+ [mitochondria] + NADH [mitochondria]
   Genes: HSD17B10 and HADHA and HADH

10. (No1) (HMR_3225No1)
   3-oxo-11-cis-eicosenoyl-CoA [mitochondria] + CoA [mitochondria] + 1.8769e-05 prot_P40939 [extracellular] + 1.8769e-05 prot_P42765 [extracellular] + 1.8769e-05 prot_P55084 [extracellular] → acetyl-CoA [mitochondria] + oleoyl-CoA [mitochondria]
   Genes: HADHA and HADHB and ACAA2

11. (arm) (arm_HMR_3226)
   FAD + oleoyl-CoA → pmet_HMR_3226  (mitochondria)
   Genes: ACADVL or ACADL or ACADM or ACAD9

12. (No1) (HMR_3226No1)
   6.825e-06 prot_P49748 [extracellular] + pmet_HMR_3226 [mitochondria] → FADH2 [mitochondria] + trans,cis-octadeca-2,9-dienoyl-CoA [mitochondria]
   Genes: ACADVL

13. (No1) (HMR_3227No1)
   H2O [mitochondria] + trans,cis-octadeca-2,9-dienoyl-CoA [mitochondria] + 4.9017e-08 prot_P30084 [extracellular] + 4.9017e-08 prot_P40939 [extracellular] + 4.9017e-08 prot_Q08426 [extracellular] → (S)-3-hydroxyoleyleoyl-CoA [mitochondria]
   Genes: HADHA and EHHADH and ECHS1

14. (No1) (HMR_3228No1)
   (S)-3-hydroxyoleyleoyl-CoA [mitochondria] + NAD+ [mitochondria] + 1.5288e-07 prot_P40939 [extracellular] + 1.5288e-07 prot_Q16836 [extracellular] + 1.5288e-07 prot_Q99714 [extracellular] → 3-oxooleoyl-CoA [mitochondria] + H+ [mitochondria] + NADH [mitochondria]
   Genes: HSD17B10 and HADHA and HADH

15. (No1) (HMR_3229No1)
   3-oxooleoyl-CoA [mitochondria] + CoA [mitochondria] + 1.8769e-05 prot_P40939 [extracellular] + 1.8769e-05 prot_P42765 [extracellular] + 1.8769e-05 prot_P55084 [extracellular] → 7-hexadecenoyl-CoA [mitochondria] + acetyl-CoA [mitochondria]
   Genes: HADHA and HADHB and ACAA2

16. (arm) (arm_HMR_3230)
   7-hexadecenoyl-CoA + FAD → pmet_HMR_3230  (mitochondria)
   Genes: ACADVL or ACADL or ACADM or ACAD9

17. (No1) (HMR_3230No1)
   6.825e-06 prot_P49748 [extracellular] + pmet_HMR_3230 [mitochondria] → FADH2 [mitochondria] + trans,cis-hexadeca-2,7-dienoyl-CoA [mitochondria]
   Genes: ACADVL

18. (No1) (HMR_3231No1)
   H2O [mitochondria] + trans,cis-hexadeca-2,7-dienoyl-CoA [mitochondria] + 4.9017e-08 prot_P30084 [extracellular] + 4.9017e-08 prot_P40939 [extracellular] + 4.9017e-08 prot_Q08426 [extracellular] → (S)-3-hydroxy-7-hexadecenoyl-CoA [mitochondria]
   Genes: HADHA and EHHADH and ECHS1

19. (No1) (HMR_3232No1)
   (S)-3-hydroxy-7-hexadecenoyl-CoA [mitochondria] + NAD+ [mitochondria] + 1.5288e-07 prot_P40939 [extracellular] + 1.5288e-07 prot_Q16836 [extracellular] + 1.5288e-07 prot_Q99714 [extracellular] → 3-oxo-7-hexadecenoyl-CoA [mitochondria] + H+ [mitochondria] + NADH [mitochondria]
   Genes: HSD17B10 and HADHA and HADH

20. (No1) (HMR_3233No1)
   3-oxo-7-hexadecenoyl-CoA [mitochondria] + CoA [mitochondria] + 1.8769e-05 prot_P40939 [extracellular] + 1.8769e-05 prot_P42765 [extracellular] + 1.8769e-05 prot_P55084 [extracellular] → 5-tetradecenoyl-CoA [mitochondria] + acetyl-CoA [mitochondria]
   Genes: HADHA and HADHB and ACAA2

21. (arm) (arm_HMR_3234)
   5-tetradecenoyl-CoA + FAD → pmet_HMR_3234  (mitochondria)
   Genes: ACADVL or ACADL or ACADM or ACAD9

22. (No1) (HMR_3234No1)
   6.825e-06 prot_P49748 [extracellular] + pmet_HMR_3234 [mitochondria] → FADH2 [mitochondria] + trans,cis-myristo-2,5-dienoyl-CoA [mitochondria]
   Genes: ACADVL

23. (No1) (HMR_3235No1)
   H2O [mitochondria] + trans,cis-myristo-2,5-dienoyl-CoA [mitochondria] + 4.9017e-08 prot_P30084 [extracellular] + 4.9017e-08 prot_P40939 [extracellular] + 4.9017e-08 prot_Q08426 [extracellular] → cis-(3S)-hydroxytetradec-5-enoyl-CoA [mitochondria]
   Genes: HADHA and EHHADH and ECHS1

24. (No1) (HMR_3236No1)
   cis-(3S)-hydroxytetradec-5-enoyl-CoA [mitochondria] + NAD+ [mitochondria] + 1.5288e-07 prot_P40939 [extracellular] + 1.5288e-07 prot_Q16836 [extracellular] + 1.5288e-07 prot_Q99714 [extracellular] → 3-oxomyrist-5-enoyl-CoA [mitochondria] + H+ [mitochondria] + NADH [mitochondria]
   Genes: HSD17B10 and HADHA and HADH

25. (No1) (HMR_3237No1)
   3-oxomyrist-5-enoyl-CoA [mitochondria] + CoA [mitochondria] + 1.8769e-05 prot_P40939 [extracellular] + 1.8769e-05 prot_P42765 [extracellular] + 1.8769e-05 prot_P55084 [extracellular] → (3Z)-dodecenoyl-CoA [mitochondria] + acetyl-CoA [mitochondria]
   Genes: HADHA and HADHB and ACAA2

26. (reversible) (arm) (arm_HMR_3239_REV)
   (3Z)-dodecenoyl-CoA → pmet_HMR_3239_REV  (mitochondria)
   Genes: ECH1 or ECI1 or ECI2

27. (reversible) (No1) (HMR_3239_REVNo1)
   5.6805e-08 prot_Q13011 [extracellular] + pmet_HMR_3239_REV [mitochondria] → (2E)-dodecenoyl-CoA [mitochondria]
   Genes: ECH1

28. (arm) (arm_HMR_3239)
   (2E)-dodecenoyl-CoA → pmet_HMR_3239  (mitochondria)
   Genes: ECH1 or ECI1 or ECI2

29. (No1) (HMR_3239No1)
   5.6805e-08 prot_Q13011 [extracellular] + pmet_HMR_3239 [mitochondria] → (3Z)-dodecenoyl-CoA [mitochondria]
   Genes: ECH1

30. (No2) (HMR_3239No2)
   1.0175e-05 prot_P42126 [extracellular] + pmet_HMR_3239 [mitochondria] → (3Z)-dodecenoyl-CoA [mitochondria]
   Genes: ECI1

31. (No3) (HMR_3239No3)
   1.0175e-05 prot_O75521 [extracellular] + pmet_HMR_3239 [mitochondria] → (3Z)-dodecenoyl-CoA [mitochondria]
   Genes: ECI2

32. (reversible) (No2) (HMR_3239_REVNo2)
   1.0175e-05 prot_P42126 [extracellular] + pmet_HMR_3239_REV [mitochondria] → (2E)-dodecenoyl-CoA [mitochondria]
   Genes: ECI1

33. (reversible) (No3) (HMR_3239_REVNo3)
   1.0175e-05 prot_O75521 [extracellular] + pmet_HMR_3239_REV [mitochondria] → (2E)-dodecenoyl-CoA [mitochondria]
   Genes: ECI2

34. (No2) (HMR_3234No2)
   0.00012346 prot_P28330 [extracellular] + pmet_HMR_3234 [mitochondria] → FADH2 [mitochondria] + trans,cis-myristo-2,5-dienoyl-CoA [mitochondria]
   Genes: ACADL

35. (No3) (HMR_3234No3)
   1.4468e-05 prot_P11310 [extracellular] + pmet_HMR_3234 [mitochondria] → FADH2 [mitochondria] + trans,cis-myristo-2,5-dienoyl-CoA [mitochondria]
   Genes: ACADM

36. (No4) (HMR_3234No4)
   2.8637e-08 prot_Q9H845 [extracellular] + pmet_HMR_3234 [mitochondria] → FADH2 [mitochondria] + trans,cis-myristo-2,5-dienoyl-CoA [mitochondria]
   Genes: ACAD9

37. (No2) (HMR_3230No2)
   0.00012346 prot_P28330 [extracellular] + pmet_HMR_3230 [mitochondria] → FADH2 [mitochondria] + trans,cis-hexadeca-2,7-dienoyl-CoA [mitochondria]
   Genes: ACADL

38. (No3) (HMR_3230No3)
   1.4468e-05 prot_P11310 [extracellular] + pmet_HMR_3230 [mitochondria] → FADH2 [mitochondria] + trans,cis-hexadeca-2,7-dienoyl-CoA [mitochondria]
   Genes: ACADM

39. (No4) (HMR_3230No4)
   2.8637e-08 prot_Q9H845 [extracellular] + pmet_HMR_3230 [mitochondria] → FADH2 [mitochondria] + trans,cis-hexadeca-2,7-dienoyl-CoA [mitochondria]
   Genes: ACAD9

40. (No2) (HMR_3226No2)
   0.00012346 prot_P28330 [extracellular] + pmet_HMR_3226 [mitochondria] → FADH2 [mitochondria] + trans,cis-octadeca-2,9-dienoyl-CoA [mitochondria]
   Genes: ACADL

41. (No3) (HMR_3226No3)
   1.4468e-05 prot_P11310 [extracellular] + pmet_HMR_3226 [mitochondria] → FADH2 [mitochondria] + trans,cis-octadeca-2,9-dienoyl-CoA [mitochondria]
   Genes: ACADM

42. (No4) (HMR_3226No4)
   2.8637e-08 prot_Q9H845 [extracellular] + pmet_HMR_3226 [mitochondria] → FADH2 [mitochondria] + trans,cis-octadeca-2,9-dienoyl-CoA [mitochondria]
   Genes: ACAD9

43. (No2) (HMR_3222No2)
   0.00012346 prot_P28330 [extracellular] + pmet_HMR_3222 [mitochondria] → FADH2 [mitochondria] + trans,cis-2,11-eicosadienoyl-CoA [mitochondria]
   Genes: ACADL

44. (No3) (HMR_3222No3)
   1.4468e-05 prot_P11310 [extracellular] + pmet_HMR_3222 [mitochondria] → FADH2 [mitochondria] + trans,cis-2,11-eicosadienoyl-CoA [mitochondria]
   Genes: ACADM

45. (No4) (HMR_3222No4)
   2.8637e-08 prot_Q9H845 [extracellular] + pmet_HMR_3222 [mitochondria] → FADH2 [mitochondria] + trans,cis-2,11-eicosadienoyl-CoA [mitochondria]
   Genes: ACAD9

46. (No2) (HMR_3218No2)
   0.00012346 prot_P28330 [extracellular] + pmet_HMR_3218 [mitochondria] → FADH2 [mitochondria] + trans,cis-2,13-docosadienoyl-CoA [mitochondria]
   Genes: ACADL

47. (No3) (HMR_3218No3)
   1.4468e-05 prot_P11310 [extracellular] + pmet_HMR_3218 [mitochondria] → FADH2 [mitochondria] + trans,cis-2,13-docosadienoyl-CoA [mitochondria]
   Genes: ACADM

48. (No4) (HMR_3218No4)
   2.8637e-08 prot_Q9H845 [extracellular] + pmet_HMR_3218 [mitochondria] → FADH2 [mitochondria] + trans,cis-2,13-docosadienoyl-CoA [mitochondria]
   Genes: ACAD9

Genes: ACADVL, ACADL, ACADM, ACAD9, HADHA, EHHADH, ECHS1, HSD17B10, HADH, HADHB, ACAA2, ECH1, ECI1, ECI2